One subsystem of AGORA2 Bacillus halodurans C 125, a genome-scale metabolic model of Bacillus halodurans C 125, version 2.01: 8 reactions and 9 genes.

reaction | equation | compartment | EC | gene rule | PMID
N-acetylglutamate synthase | Acetyl-CoA + L-glutamate -> N-acetyl-L-glutamate(2-) + CoA + H+ | cytosol | 2.3.1.1 | 272558.8.3016_19_1.peg or 272558.8.3016_19_1.peg | -
Acetylornithine deacetylase, reversible | N(2)-acetyl-L-ornithine + H2O <-> Acetate + Ornithine | cytosol | 3.5.1.14, 3.5.1.16 | 272558.8.1036.peg | -
ornithine carbamoyltransferase | Carbamoyl phosphate + Ornithine <-> L-citrulline + H+ + phosphate | cytosol | 2.1.3.3 | 272558.8.3011_21.peg | -
Ornithine Decarboxylase | H+ + Ornithine -> CO2 + Putrescine | cytosol | 4.1.1.17 | g.598.peg.571 | -
Spermidine Synthase | S-Adenosylmethioninamine + Putrescine -> 5-Methylthioadenosine + H+ + Spermidine | cytosol | 2.5.1.16 | g.598.peg.3910 | -
N-acetyl-g-glutamyl-phosphate reductase | 2-acetamido-5-oxopentanoate + NADP+ + phosphate <-> N-acetyl-L-gamma-glutamyl phosphate(3-) + H+ + NADPH | cytosol | 1.2.1.38 | 272558.8.3015.peg | -
Arginase | L-arginine + H2O -> Ornithine + Urea | cytosol | 3.5.3.1 | g.598.peg.2913 or g.598.peg.3250 or g.598.peg.3393 | -
L-Glutamate 5-Semialdehyde Dehydratase (Spontaneous) | L-Glutamate 5-semialdehyde -> 1-Pyrroline-5-carboxylate + H2O + H+ | cytosol | - | - | -

Subsystem: Urea cycle